Lactobacillus brantae DSM 23927 (Tjmoutinho/Lactobacillus): Nicotinate and nicotinamide metabolism
Organism: Lacticaseibacillus brantae DSM 23927
10 reactions and 8 genes.
The model file names no subsystems; reactions are grouped by the subsystem or pathway that their identifiers have in BiGG, VMH, KEGG or MetaCyc, so a group may be only a fragment of its pathway.

reaction | equation | compartment | EC | gene rule | PMID
N-Ribosylnicotinamide:orthophosphate ribosyltransferase | Phosphate + N-Ribosylnicotinamide <-> H+ + Nicotinamide + Ribose 1-phosphate | cytosol | 2.4.2.1 | 1423727_._3_._peg_._1864 | -
Nicotinamide amidohydrolase | H2O + Nicotinamide -> NH3 + Niacin | cytosol | 3.5.1.19, 3.5.1.4 | 1423727_._3_._peg_._1522 | -
Nicotinate D-ribonucleoside:orthophosphate ribosyltransferase | Phosphate + Nicotinate D-ribonucleoside <-> H+ + Niacin + Ribose 1-phosphate | cytosol | 2.4.2.1 | 1423727_._3_._peg_._1864 | -
Nicotinate D-ribonucleotide:diphosphate phosphoribosyltransferase | PPi + Nicotinate ribonucleotide <-> PRPP + Niacin | cytosol | 2.4.2.11 | 1423727_._3_._peg_._840 | -
Nicotinate-nucleotide:pyrophosphate phosphoribosyltransferase (carboxylating) | H+ + PRPP + Quinolinate -> CO2 + PPi + Nicotinate ribonucleotide | cytosol | 2.4.2.19 | 1423727_._3_._peg_._818 | -
ATP:nicotinamide-nucleotide adenylyltransferase | ATP + Nicotinate ribonucleotide <-> PPi + Deamido-NAD | cytosol | 2.7.7.1, 2.7.7.18 | 1423727_._3_._peg_._581 or 1423727_._3_._peg_._581 | -
deamido-NAD+:ammonia ligase (AMP-forming) | ATP + NH3 + Deamido-NAD -> NAD + PPi + AMP + 2 H+ | cytosol | 6.3.1.5, 6.3.5.1 | 1423727_._3_._peg_._838 | -
ATP:N-ribosylnicotinamide 5'-phosphotransferase | ATP + N-Ribosylnicotinamide <-> ADP + H+ + Nicotinamide ribonucleotide | cytosol | 2.7.1.22 | 1423727_._3_._peg_._464 | -
ATP:nicotinamide-nucleotide adenylyltransferase | ATP + Nicotinamide ribonucleotide <-> NAD + PPi | cytosol | 2.7.7.1, 2.7.7.18 | 1423727_._3_._peg_._581 | -
ATP:NAD+ 2'-phosphotransferase | ATP + NAD <-> NADP + ADP + H+ | cytosol | 2.7.1.23 | 1423727_._3_._peg_._16 | -